Valine, leucine and isoleucine biosynthesis in Aquifex aeolicus VF5
Subsystem of Aquifex aeolicus VF5 (ModelSEED/ProjectNotebooks), a genome-scale metabolic model of Aquifex aeolicus VF5. It holds 9 reactions and 6 genes.
The model file names no subsystems; reactions are grouped by the subsystem or pathway that their identifiers have in BiGG, VMH, KEGG or MetaCyc, so a group may be only a fragment of its pathway.

reaction | equation | compartment | EC | gene rule | PMID
rxn00902: 3-Carboxy-3-hydroxy-4-methylpentanoate 3-methyl-2-oxobutanoate-lyase | Acetyl-CoA + 3-Methyl-2-oxobutanoate + H2O → CoA + 2-Isopropylmalate + H+ | cytosol | 2.3.3.13, 4.1.3.12 | peg_1446 | -
rxn02789: 2-Isopropylmalate hydro-lyase | 2-Isopropylmalate ⇌ 2-Isopropylmaleate + H2O | cytosol | 4.2.1.33 | peg_979 or peg_656 | -
rxn02811: 3-Isopropylmalate hydro-lyase | 3-Isopropylmalate ⇌ 2-Isopropylmaleate + H2O | cytosol | 4.2.1.33 | peg_979 and peg_656 | -
rxn03435: (R)-2,3-Dihydroxy-3-methylpentanoate:NADP+ oxidoreductase | 2,3-Dihydroxy-3-methylvalerate + NADP ⇌ NADPH + (R)-3-Hydroxy-3-methyl-2-oxopentanoate + H+ | cytosol | 1.1.1.86 | peg_868 | -
rxn03436: (S)-2-Aceto-2-hydroxybutanoate:NADP+ oxidoreductase (isomerizing) | 2-Aceto-2-hydroxybutanoate ⇌ (R)-3-Hydroxy-3-methyl-2-oxopentanoate | cytosol | 1.1.1.86, 5.4.99.3 | peg_868 | -
rxn03437: (R)-2,3-Dihydroxy-3-methylpentanoate hydro-lyase | 2,3-Dihydroxy-3-methylvalerate → 3MOP + H2O | cytosol | 4.2.1.9 | peg_585 | -
rxn03062: 3-Isopropylmalate:NAD+ oxidoreductase | NAD + 3-Isopropylmalate ⇌ NADH + 2-isopropyl-3-oxosuccinate + H+ | cytosol | 1.1.1.85 | peg_182 | -
rxn01208: 2-Oxo-4-methyl-3-carboxypentanoate decarboxylation | 2-isopropyl-3-oxosuccinate + H+ → CO2 + 4MOP | cytosol | - | none (spontaneous) | -
rxn03068: (R)-2,3-Dihydroxy-3-methylbutanoate:NADP+ oxidoreductase | 2,3-Dihydroxy-isovalerate + NADP ⇌ 2-Oxo-3-hydroxyisovalerate + NADPH + H+ | cytosol | 1.1.1.86 | peg_868 | -